# Biosynthesis of secondary metabolites - Saimiri boliviensis boliviensis (Bolivian squirrel monkey) (part 2 of 3)
KEGG pathway sbq01110
Organism: Saimiri boliviensis boliviensis (Bolivian squirrel monkey) (Eukaryotes > Animals > Mammals > Primates)
Derived from the reference map by orthology, which does not show that the pathway is active here.

[Further reactions]
* Pyruvate <=> Acetyl-CoA. Pyruvate + CoA + NAD+ <=> Acetyl-CoA + CO2 + NADH + H+ (R00209, EC 1.2.1.104). Catalysed by pyruvate dehydrogenase E1 component subunit alpha: PDHA2 (101046119), PDHA1 (101051150); pyruvate dehydrogenase E1 component subunit beta: PDHB (101028429); dihydrolipoyl dehydrogenase: DLD; pyruvate dehydrogenase E2 component (dihydrolipoyllysine-residue acetyltransferase): DLAT (101036488).
* Oxaloacetate <=> Phosphoenolpyruvate. GTP + Oxaloacetate <=> GDP + Phosphoenolpyruvate + CO2 (R00431, EC 4.1.1.32). Catalysed by phosphoenolpyruvate carboxykinase (GTP): PCK2 (101027719), PCK1 (101035593).
* Oxaloacetate <=> Phosphoenolpyruvate. ITP + Oxaloacetate <=> IDP + Phosphoenolpyruvate + CO2 (R00726, EC 4.1.1.32). Catalysed by phosphoenolpyruvate carboxykinase (GTP): PCK2, PCK1.
* Sinapyl alcohol <=> Syringyl lignin (R03919, EC 1.11.1.7). Catalysed by peroxiredoxin 6: 101044491, PRDX6 (101053713).
* 3,4-Dihydroxy-L-phenylalanine <=> Dopamine. 3,4-Dihydroxy-L-phenylalanine <=> Dopamine + CO2 (R02080, EC 4.1.1.28). Catalysed by aromatic-L-amino-acid/L-tryptophan decarboxylase: DDC.
* Dopamine <=> 3,4-Dihydroxyphenylacetaldehyde. Dopamine + H2O + Oxygen <=> 3,4-Dihydroxyphenylacetaldehyde + Ammonia + Hydrogen peroxide (R04300, EC 1.4.3.21, 1.4.3.4). Catalysed by monoamine oxidase: MAOB (101027505), 101040195; primary-amine oxidase: 101047774.
* L-Tyrosine <=> 3-(4-Hydroxyphenyl)pyruvate. L-Tyrosine + H2O + Oxygen <=> 3-(4-Hydroxyphenyl)pyruvate + Ammonia + Hydrogen peroxide (R00729, EC 1.4.3.2). Catalysed by L-amino-acid oxidase: IL4I1 (101036047).
* L-Tyrosine <=> 3,4-Dihydroxy-L-phenylalanine. L-Tyrosine + Oxygen <=> 3,4-Dihydroxy-L-phenylalanine + H2O (R00731, EC 1.14.18.1). Catalysed by tyrosinase: TYR (101043674).
* L-Tyrosine <=> 3-(4-Hydroxyphenyl)pyruvate. L-Tyrosine + 2-Oxoglutarate <=> 3-(4-Hydroxyphenyl)pyruvate + L-Glutamate (R00734, EC 2.6.1.1, 2.6.1.5). Catalysed by tyrosine aminotransferase: TAT; aspartate aminotransferase, cytoplasmic: GOT1L1, GOT1; aspartate aminotransferase, mitochondrial: GOT2.
* L-Tyrosine <=> Tyramine. L-Tyrosine <=> Tyramine + CO2 (R00736, EC 4.1.1.28). Catalysed by aromatic-L-amino-acid/L-tryptophan decarboxylase: DDC.
* Tyramine <=> Dopamine. Tyramine + Oxygen + NADH + H+ <=> Dopamine + NAD+ + H2O (R02383, EC 1.14.18.1). Catalysed by tyrosinase: TYR.
* L-Tyrosine <=> 3,4-Dihydroxy-L-phenylalanine. L-Tyrosine + Tetrahydrobiopterin + Oxygen <=> 3,4-Dihydroxy-L-phenylalanine + 4a-Hydroxytetrahydrobiopterin (R07212, EC 1.14.16.2). Catalysed by tyrosine 3-monooxygenase: TH (101037795).
* Coniferyl alcohol <=> Guaiacyl lignin (R02596, EC 1.11.1.7). Catalysed by peroxiredoxin 6: 101044491, PRDX6.
* 4-Coumaryl alcohol <=> p-Hydroxyphenyl lignin (R04007, EC 1.11.1.7). Catalysed by peroxiredoxin 6: 101044491, PRDX6.
* Dimethylallyl diphosphate <=> tRNA containing 6-isopentenyladenosine. Dimethylallyl diphosphate + tRNA adenine <=> Diphosphate + tRNA containing 6-isopentenyladenosine (R01122, EC 2.5.1.75). Catalysed by tRNA dimethylallyltransferase: TRIT1 (101039838).
* Menaquinone <=> Menaquinol. Menaquinone + H+ + NADH <=> Menaquinol + NAD+ (R02964, EC 1.6.5.2). Catalysed by NAD(P)H dehydrogenase (quinone): NQO1 (101038404).
* Menaquinol <=> 2,3-Epoxymenaquinone. 2,3-Epoxymenaquinone + Gla protein + H2O <=> Menaquinol + Gla protein precursor + CO2 + Oxygen (R09991, EC 4.1.1.90). Catalysed by vitamin K-dependent gamma-carboxylase: GGCX (101035344).
* Menaquinone <=> 2,3-Epoxymenaquinone. 2,3-Epoxymenaquinone + Dithiothreitol <=> Menaquinone + Oxidized dithiothreitol + H2O (R09992, EC 1.17.4.4). Catalysed by vitamin-K-epoxide reductase (warfarin-sensitive): VKORC1 (101041739), VKORC1L1 (101051522).
* Phylloquinol <=> Phylloquinone. Phylloquinone + NADH + H+ <=> Phylloquinol + NAD+ (R03816, EC 1.6.5.2). Catalysed by NAD(P)H dehydrogenase (quinone): NQO1.
* Phylloquinone <=> Vitamin K1 epoxide. Phylloquinone + Oxidized dithiothreitol + H2O <=> Vitamin K1 epoxide + Dithiothreitol (R03511, EC 1.17.4.4). Catalysed by vitamin-K-epoxide reductase (warfarin-sensitive): VKORC1, VKORC1L1.
* Phylloquinol <=> Vitamin K1 epoxide. Gla protein + Vitamin K1 epoxide + H2O <=> Gla protein precursor + Phylloquinol + CO2 + Oxygen (R05144, EC 4.1.1.90). Catalysed by vitamin K-dependent gamma-carboxylase: GGCX.
* L-Histidine <=> Histamine. L-Histidine <=> Histamine + CO2 (R01167, EC 4.1.1.22). Catalysed by histidine decarboxylase: HDC (101028065).
* 2-Oxoglutarate <=> Succinyl-CoA. 2-Oxoglutarate + CoA + NAD+ <=> Succinyl-CoA + CO2 + NADH + H+ (R08549, EC 1.2.1.105). Catalysed by 2-oxoglutarate dehydrogenase E1 component: OGDH (101030121), OGDHL (101030855); dihydrolipoyl dehydrogenase: DLD; 2-oxoglutarate dehydrogenase E2 component (dihydrolipoamide succinyltransferase): DLST (101041930).
* L-Glutamate <=> L-Glutamyl 5-phosphate. ATP + L-Glutamate <=> ADP + L-Glutamyl 5-phosphate (R00239, EC 2.7.2.11). Catalysed by delta-1-pyrroline-5-carboxylate synthetase: ALDH18A1 (101038496).
* L-Glutamate <=> N-Acetyl-L-glutamate. Acetyl-CoA + L-Glutamate <=> CoA + N-Acetyl-L-glutamate (R00259, EC 2.3.1.1). Catalysed by N-acetylglutamate synthase: NAGS (101049265).
* Uroporphyrinogen I <=> Coproporphyrinogen I. Uroporphyrinogen I <=> Coproporphyrinogen I + 4 CO2 (R04972, EC 4.1.1.37). Catalysed by uroporphyrinogen decarboxylase: UROD.
* Coproporphyrinogen III <=> Coproporphyrin III. Coproporphyrinogen III + 3 Oxygen <=> Coproporphyrin III + 3 Hydrogen peroxide (R04178, EC 1.3.3.15). Catalysed by protoporphyrinogen/coproporphyrinogen III oxidase: PPOX.
* Heme <=> Biliverdin. Heme + 3 [Reduced NADPH---hemoprotein reductase] + 3 Oxygen <=> Biliverdin + CO + Fe2+ + 3 [Oxidized NADPH---hemoprotein reductase] + 3 H2O (R00311, EC 1.14.14.18). Catalysed by heme oxygenase 1: HMOX1 (101039608); heme oxygenase 2: HMOX2 (101053852).
* Heme <=> Heme O. Heme + H2O + trans,trans-Farnesyl diphosphate <=> Heme O + Diphosphate (R07411, EC 2.5.1.141). Catalysed by heme o synthase: 101040253.
* Heme O <=> Heme A. Heme O + H2O + 2 Acceptor <=> Heme A + 2 Reduced acceptor (R07412, EC 1.17.99.9). Catalysed by heme a synthase: 101046257.
* 3-Phospho-D-glycerate <=> 3-Phospho-D-glyceroyl phosphate. ATP + 3-Phospho-D-glycerate <=> ADP + 3-Phospho-D-glyceroyl phosphate (R01512, EC 2.7.2.3). Catalysed by phosphoglycerate kinase: PGK2 (101030477), PGK1 (101047185).
* 3-Phospho-D-glycerate <=> 3-Phosphonooxypyruvate. 3-Phospho-D-glycerate + NAD+ <=> 3-Phosphonooxypyruvate + NADH + H+ (R01513, EC 1.1.1.95). Catalysed by D-3-phosphoglycerate dehydrogenase / 2-oxoglutarate reductase: PHGDH (101044177).
* L-Serine <=> Pyruvate. L-Serine <=> Pyruvate + Ammonia (R00220, EC 4.3.1.17, 4.3.1.19). Catalysed by L-serine/L-threonine ammonia-lyase: SDS (101039295), SDSL (101039604).
* L-Serine <=> O-Phospho-L-serine. O-Phospho-L-serine + H2O <=> L-Serine + Orthophosphate (R00582, EC 3.1.3.3). Catalysed by phosphoserine phosphatase: PSPH (101050860).
* O-Phospho-L-serine <=> 3-Phosphonooxypyruvate. O-Phospho-L-serine + 2-Oxoglutarate <=> 3-Phosphonooxypyruvate + L-Glutamate (R04173, EC 2.6.1.52). Catalysed by phosphoserine aminotransferase: PSAT1 (101044552).
* L-Serine <=> L-Cysteine. L-Serine + Hydrogen sulfide <=> L-Cysteine + H2O (R00891, EC 4.2.1.22). Catalysed by cystathionine beta-synthase: CBS (101033999).
* L-Serine <=> L-Cystathionine. L-Serine + L-Homocysteine <=> L-Cystathionine + H2O (R01290, EC 4.2.1.22). Catalysed by cystathionine beta-synthase: CBS.
* L-Cystathionine <=> L-Cysteine. L-Cystathionine + H2O <=> L-Cysteine + Ammonia + 2-Oxobutanoate (R01001, EC 4.4.1.1). Catalysed by cystathionine gamma-lyase: CTH (101040933).
* L-Cystathionine <=> L-Homocysteine. L-Cystathionine + H2O <=> L-Homocysteine + Ammonia + Pyruvate (R01286, EC 4.4.1.13). Catalysed by kynurenine---oxoglutarate transaminase / cysteine-S-conjugate beta-lyase / glutamine---phenylpyruvate transaminase: CCBL1 (101034905), CCBL2 (101049363).
* L-Homocysteine <=> L-Methionine. 5-Methyltetrahydrofolate + L-Homocysteine <=> Tetrahydrofolate + L-Methionine (R00946, EC 2.1.1.13). Catalysed by 5-methyltetrahydrofolate--homocysteine methyltransferase: MTR (101053556).
* 2-Oxo-5-methylthiopentanoic acid <=> Homomethionine. 2-Oxo-5-methylthiopentanoic acid + L-Amino acid <=> Homomethionine + 2-Oxo acid (R08622, EC 2.6.1.-). Catalysed by branched-chain amino acid aminotransferase: BCAT2, BCAT1.
* L-Homocysteine <=> L-Methionine. Betaine + L-Homocysteine <=> N,N-Dimethylglycine + L-Methionine (R02821, EC 2.1.1.5). Catalysed by betaine-homocysteine S-methyltransferase: BHMT (101049322).
* L-Homocysteine <=> L-Methionine. S-Methyl-L-methionine + L-Homocysteine <=> 2 L-Methionine (R11063, EC 2.1.1.10). Catalysed by homocysteine S-methyltransferase: BHMT2 (101049625).
* D-Glycerate <=> 2-Phospho-D-glycerate. D-Glycerate + ATP <=> 2-Phospho-D-glycerate + ADP (R08572, EC 2.7.1.165). Catalysed by glycerate 2-kinase: GLYCTK (101052276).
* 2-Phospho-D-glycerate <=> Phosphoenolpyruvate. 2-Phospho-D-glycerate <=> Phosphoenolpyruvate + H2O (R00658, EC 4.2.1.11). Catalysed by enolase 1/2/3: ENO1 (101030202), ENO3 (101030436), 101032639, ENO2 (101033903); enolase 4: ENO4 (101046058).
* 2-Phospho-D-glycerate <=> 3-Phospho-D-glycerate (R01518, EC 5.4.2.11). Catalysed by 2,3-bisphosphoglycerate-dependent phosphoglycerate mutase: PGAM1 (101028879), PGAM2 (101053434), 104651218; bisphosphoglycerate/phosphoglycerate mutase: BPGM (101031409).
* Ammonia <=> L-Glutamine. L-Glutamine + H2O <=> L-Glutamate + Ammonia (R00256, EC 3.5.1.2, 6.3.5.5). Catalysed by glutaminase: GLS2 (101036154), GLS (101044145); carbamoyl-phosphate synthase / aspartate carbamoyltransferase / dihydroorotase: CAD.
* L-Proline <=> (S)-1-Pyrroline-5-carboxylate. L-Proline + NAD+ <=> (S)-1-Pyrroline-5-carboxylate + NADH + H+ (R01248, EC 1.5.1.2). Catalysed by pyrroline-5-carboxylate reductase: PYCR2 (101028395), PYCRL (101031958), PYCR1 (101032536).
* L-Proline <=> (S)-1-Pyrroline-5-carboxylate. L-Proline + NADP+ <=> (S)-1-Pyrroline-5-carboxylate + NADPH + H+ (R01251, EC 1.5.1.2). Catalysed by pyrroline-5-carboxylate reductase: PYCR2, PYCRL, PYCR1.
* L-Proline <=> (S)-1-Pyrroline-5-carboxylate. L-Proline + Quinone <=> (S)-1-Pyrroline-5-carboxylate + Hydroquinone (R01253, EC 1.5.5.2). Catalysed by proline dehydrogenase: 101049257.
* ATP + Glycerol <=> ADP + sn-Glycerol 3-phosphate (R00847, EC 2.7.1.30). Catalysed by glycerol kinase: GK2 (101030586), GK (101030588).
* ATP + Glycerone <=> ADP + Glycerone phosphate (R01011, EC 2.7.1.29). Catalysed by triose/dihydroxyacetone kinase / FAD-AMP lyase (cyclizing): DAK (101047818).
* ADP <=> ATP. ATP + H2O <=> ADP + Orthophosphate (R00086, EC 3.6.1.15, 3.6.1.5, 3.6.1.-). Catalysed by adenosinetriphosphatase: ENTPD2 (101027940); apyrase: ENTPD8 (101027723), ENTPD1 (101037434), ENTPD3 (101044080); nucleoside-triphosphatase: NTPCR (101045439).
* ATP + 1-Acylglycerol <=> ADP + 1-Acyl-sn-glycerol 3-phosphate (R02757, EC 2.7.1.94). Catalysed by acylglycerol kinase: AGK (101027446).
* Links 1-Acylglycerol and Glycerol. 1-Acylglycerol + H2O <=> Glycerol + Fatty acid (R01351, EC 3.1.1.23). Catalysed by acylglycerol lipase: MGLL (101037361); abhydrolase domain-containing protein 16A: ABHD16A (101027546).
* Links D-Glyceraldehyde and D-Glycerate. D-Glyceraldehyde + NAD+ + H2O <=> D-Glycerate + NADH + H+ (R01752, EC 1.2.1.3). Catalysed by aldehyde dehydrogenase (NAD+): ALDH16A1, ALDH2, ALDH1B1, ALDH3A2; aldehyde dehydrogenase family 9 member A1: ALDH9A1; aldehyde dehydrogenase family 7 member A1: ALDH7A1.
* Links Glycerol and Triacylglycerol. Glycerol + Fatty acid <=> Triacylglycerol (R01350, EC 3.1.1.34). Catalysed by lipoprotein lipase: LPL (101050033).
* Links Triacylglycerol and 1,2-Diacyl-sn-glycerol. Triacylglycerol + H2O <=> 1,2-Diacyl-sn-glycerol + Fatty acid (R02250, EC 3.1.1.3). Catalysed by bile salt-stimulated lipase: CEL (101029494); patatin-like phospholipase domain-containing protein 3: PNPLA3 (101045702); pancreatic triacylglycerol lipase: PNLIP (101047741); pancreatic lipase-related protein 1: PNLIPRP1 (101047418); pancreatic lipase-related protein 2: PNLIPRP2 (101047102); pancreatic lipase-related protein 3: PNLIPRP3 (101048046); gastric triacylglycerol lipase: LIPF (101038074); patatin-like phospholipase domain-containing protein 2: PNPLA2 (101033046); hepatic triacylglycerol lipase: LIPC (101041231); endothelial lipase: LIPG (101037238).
* 1,2-Diacyl-sn-glycerol <=> Phosphatidate. Phosphatidate + H2O <=> 1,2-Diacyl-sn-glycerol + Orthophosphate (R02239, EC 3.1.3.4). Catalysed by phospholipid phosphatase: PPAP2A (101033570), PPAP2B (101048272), PPAP2C (101052893); phosphatidate phosphatase LPIN: LPIN2 (101032277), LPIN3 (101035510), LPIN1 (101043637); diacylglycerol diphosphate phosphatase / phosphatidate phosphatase: PPAPDC1B (101031833), PPAPDC1A (101034896).
* Phosphatidylserine <=> Phosphatidylethanolamine. Phosphatidylserine <=> Phosphatidylethanolamine + CO2 (R02055, EC 4.1.1.65). Catalysed by phosphatidylserine decarboxylase: PISD (101029830).
* Phosphatidylethanolamine <=> Phosphatidate. Phosphatidylethanolamine + H2O <=> Ethanolamine + Phosphatidate (R02051, EC 3.1.4.4). Catalysed by phospholipase D1/2: PLD1 (101028583), PLD2 (101035480); phospholipase D3/4: PLD4 (101033920), PLD3 (101041523).
* Phosphatidate <=> CDP-diacylglycerol. CTP + Phosphatidate <=> Diphosphate + CDP-diacylglycerol (R01799, EC 2.7.7.41). Catalysed by phosphatidate cytidylyltransferase: CDS1 (101042649), CDS2 (101054082).
* Phosphatidylcholine <=> Phosphatidate. Phosphatidylcholine + H2O <=> Phosphatidate + Choline (R01310, EC 3.1.4.4). Catalysed by phospholipase D1/2: PLD1, PLD2; phospholipase D3/4: PLD4, PLD3.
* Phosphatidate <=> 1-Acyl-sn-glycerol 3-phosphate. Phosphatidate + CoA <=> 1-Acyl-sn-glycerol 3-phosphate + Acyl-CoA (R02241, EC 2.3.1.51). Catalysed by lysophosphatidate acyltransferase: AGPAT2 (101030180), AGPAT1 (101044607); lysocardiolipin and lysophospholipid acyltransferase: LCLAT1 (101045463); lysophospholipid acyltransferase 1/2: MBOAT1 (101039905), MBOAT2 (101051704); lysophosphatidic acid acyltransferase / lysophosphatidylinositol acyltransferase: AGPAT4 (101028960), AGPAT3 (101031776); lysophosphatidiate acyltransferase: AGPAT5 (101045469).
* 1,2-Diacyl-sn-glycerol <=> Phosphatidate. ATP + 1,2-Diacyl-sn-glycerol <=> ADP + Phosphatidate (R02240, EC 2.7.1.107). Catalysed by diacylglycerol kinase (ATP): DGKK (101038911), DGKE (101044628), DGKZ (101045285), DGKB (101045829), DGKI (101047055), DGKQ (101047917), DGKH (101052377), DGKA (101053273), DGKD (101053362), DGKG (101053945).
* Links Triacylglycerol and 1,2-Diacyl-sn-glycerol. Triacylglycerol + CoA <=> 1,2-Diacyl-sn-glycerol + Acyl-CoA (R02251, EC 2.3.1.20). Catalysed by diacylglycerol O-acyltransferase 1: DGAT1 (101041407); diacylglycerol O-acyltransferase 2: DGAT2 (101049433); 2-acylglycerol O-acyltransferase 3: MOGAT3 (101044301).
* Phosphatidylcholine <=> (9Z,12Z,15Z)-Octadecatrienoic acid. Phosphatidylcholine + H2O <=> 1-Acyl-sn-glycero-3-phosphocholine + (9Z,12Z,15Z)-Octadecatrienoic acid (R07859, EC 3.1.1.4). Catalysed by secretory phospholipase A2: PLA2G5 (101031391), PLA2G12B (101031476), PLA2G2A (101031702), PLA2G3 (101034469), PLA2G10 (101034955), PLA2G2F (101038469), PLA2G2D (101038779), PLA2G2E (101039084), PLA2G1B (101050883), PLA2G12A (101053108); phospholipase B1, membrane-associated: PLB1 (101045130); cytosolic phospholipase A2: PLA2G4F (101036859), PLA2G4D (101037291), PLA2G4E (101037621), PLA2G4B (101038256), PLA2G4A (101054434); calcium-independent phospholipase A2: PLA2G6 (101038559); HRAS-like suppressor 3: HRASLS2 (101037523), 101045288.
* Phosphatidylcholine <=> (9Z,12Z,15Z)-Octadecatrienoic acid. Phosphatidylcholine + H2O <=> 2-Acyl-sn-glycero-3-phosphocholine + (9Z,12Z,15Z)-Octadecatrienoic acid (R07860, EC 3.1.1.32). Catalysed by HRAS-like suppressor 3: HRASLS2, 101045288.
* Phosphatidylethanolamine <=> 1,2-Diacyl-sn-glycerol. Phosphatidylethanolamine + H2O <=> 1,2-Diacyl-sn-glycerol + Ethanolamine phosphate (R02052, EC 3.1.4.62). Catalysed by sphingomyelin synthase / ceramide phosphoethanolamine synthase / phosphatidylethanolamine phospholipase C: SGMS1 (101041388), SGMS2 (101049165); ceramide phosphoethanolamine synthase / phosphatidylethanolamine phospholipase C: SAMD8 (101040196).
* Phosphatidylethanolamine <=> Phosphatidyl-N-methylethanolamine. S-Adenosyl-L-methionine + Phosphatidylethanolamine <=> S-Adenosyl-L-homocysteine + Phosphatidyl-N-methylethanolamine (R02056, EC 2.1.1.17). Catalysed by phosphatidylethanolamine/phosphatidyl-N-methylethanolamine N-methyltransferase: PEMT (101027664).
* Phosphatidyl-N-methylethanolamine <=> Phosphatidyl-N-dimethylethanolamine. S-Adenosyl-L-methionine + Phosphatidyl-N-methylethanolamine <=> S-Adenosyl-L-homocysteine + Phosphatidyl-N-dimethylethanolamine (R03424, EC 2.1.1.71). Catalysed by phosphatidylethanolamine/phosphatidyl-N-methylethanolamine N-methyltransferase: PEMT.
* Phosphatidyl-N-dimethylethanolamine <=> Phosphatidylcholine. S-Adenosyl-L-methionine + Phosphatidyl-N-dimethylethanolamine <=> S-Adenosyl-L-homocysteine + Phosphatidylcholine (R01320, EC 2.1.1.71). Catalysed by phosphatidylethanolamine/phosphatidyl-N-methylethanolamine N-methyltransferase: PEMT.
* Phosphatidylethanolamine <=> 1,2-Diacyl-sn-glycerol. CDP-ethanolamine + 1,2-Diacyl-sn-glycerol <=> CMP + Phosphatidylethanolamine (R02057, EC 2.7.8.1). Catalysed by ethanolaminephosphotransferase: EPT1 (101043620); choline/ethanolamine phosphotransferase: CEPT1 (101043338).
* Phosphatidylserine <=> Phosphatidylethanolamine. Phosphatidylethanolamine + L-Serine <=> Phosphatidylserine + Ethanolamine (R07376, EC 2.7.8.29). Catalysed by phosphatidylserine synthase 2: PTDSS2 (101035880).
* ADP <=> ATP. ATP + NDP <=> ADP + Nucleoside triphosphate (R00331, EC 2.7.4.6). Catalysed by nucleoside-diphosphate kinase: 101038455, NME6 (101039895), NME4 (101050109), NME3 (101050339), NME7 (101052780), NME1 (104651929); adenylate/nucleoside-diphosphate kinase: AK9 (101044865).
* L-Ornithine <=> L-Glutamate 5-semialdehyde. L-Ornithine + 2-Oxoglutarate <=> L-Glutamate 5-semialdehyde + L-Glutamate (R00667, EC 2.6.1.13). Catalysed by ornithine--oxo-acid transaminase: OAT (101051975).
* L-Glutamate 5-semialdehyde <=> L-Glutamyl 5-phosphate. L-Glutamate 5-semialdehyde + Orthophosphate + NADP+ <=> L-Glutamyl 5-phosphate + NADPH + H+ (R03313, EC 1.2.1.41). Catalysed by delta-1-pyrroline-5-carboxylate synthetase: ALDH18A1.
* L-Ornithine <=> Putrescine. L-Ornithine <=> Putrescine + CO2 (R00670, EC 4.1.1.17). Catalysed by ornithine decarboxylase: 101039517, ODC1 (101046925).
* N-Methylputrescine <=> 1-Methylpyrrolinium. N-Methylputrescine + Oxygen + H+ <=> 1-Methylpyrrolinium + Hydrogen peroxide + Ammonia (R04027, EC 1.4.3.21). Catalysed by primary-amine oxidase: 101047774.
* S-Adenosylmethioninamine + Putrescine <=> Spermidine. S-Adenosylmethioninamine + Putrescine <=> 5'-Methylthioadenosine + Spermidine (R01920, EC 2.5.1.16). Catalysed by spermidine synthase: SRM (101038987), 101051234.
* sn-Glycerol 3-phosphate <=> Glycerone phosphate. sn-Glycerol 3-phosphate + NAD+ <=> Glycerone phosphate + NADH + H+ (R00842, EC 1.1.1.8). Catalysed by glycerol-3-phosphate dehydrogenase (NAD+): GPD1 (101030263).
* sn-Glycerol 3-phosphate <=> Glycerone phosphate. sn-Glycerol 3-phosphate + FAD <=> Glycerone phosphate + FADH2 (R00848, EC 1.1.5.3). Catalysed by glycerol-3-phosphate dehydrogenase: GPD2 (101027702).
* sn-Glycerol 3-phosphate <=> 1-Acyl-sn-glycerol 3-phosphate. sn-Glycerol 3-phosphate + Acyl-CoA <=> 1-Acyl-sn-glycerol 3-phosphate + CoA (R00851, EC 2.3.1.15). Catalysed by glycerol-3-phosphate O-acyltransferase 1/2: GPAM (101032900), GPAT2 (101047963); glycerol-3-phosphate O-acyltransferase 3/4: AGPAT9 (101045541), AGPAT6 (101048406).
* D-Ribulose 5-phosphate <=> D-Xylulose 5-phosphate (R01529, EC 5.1.3.1). Catalysed by ribulose-phosphate 3-epimerase: RPE (101052870).
* 4-Hydroxy-3-polyprenylbenzoate <=> 3,4-Dihydroxy-5-polyprenylbenzoate. 4-Hydroxy-3-polyprenylbenzoate + 2 Reduced [2Fe-2S] ferredoxin + Oxygen + 2 H+ <=> 3,4-Dihydroxy-5-polyprenylbenzoate + 2 Oxidized [2Fe-2S] ferredoxin + H2O (R08770, EC 1.14.15.45). Catalysed by 4-hydroxy-3-polyprenylbenzoate 5-hydroxylase / 2-methoxy-6-polyprenylphenol 4-hydroxylase: COQ6 (101035430).
* 3,4-Dihydroxy-5-polyprenylbenzoate <=> 3-Methoxy-4-hydroxy-5-polyprenylbenzoate. 3,4-Dihydroxy-5-polyprenylbenzoate + S-Adenosyl-L-methionine <=> 3-Methoxy-4-hydroxy-5-polyprenylbenzoate + S-Adenosyl-L-homocysteine (R08771, EC 2.1.1.114). Catalysed by polyprenyldihydroxybenzoate methyltransferase / 3-demethylubiquinol 3-O-methyltransferase: COQ3 (101043606).
* 3-Methoxy-4-hydroxy-5-polyprenylbenzoate <=> 2-Polyprenyl-6-methoxyphenol. 3-Methoxy-4-hydroxy-5-polyprenylbenzoate <=> 2-Polyprenyl-6-methoxyphenol + CO2 (R08772, EC 4.1.1.130). Catalysed by 4-hydroxy-3-methoxy-5-polyprenylbenzoate decarboxylase: COQ4 (101033446).
* 2-Polyprenyl-6-methoxyphenol <=> 2-Polyprenyl-6-methoxy-1,4-benzoquinone. 2-Polyprenyl-6-methoxyphenol + Oxygen <=> 2-Polyprenyl-6-methoxy-1,4-benzoquinone + H2O (R08773, EC 1.14.13.-). Catalysed by 4-hydroxy-3-polyprenylbenzoate 5-hydroxylase / 2-methoxy-6-polyprenylphenol 4-hydroxylase: COQ6.
* 2-Polyprenyl-6-methoxy-1,4-benzoquinone <=> 2-Polyprenyl-3-methyl-6-methoxy-1,4-benzoquinone. 2-Polyprenyl-6-methoxy-1,4-benzoquinone + S-Adenosyl-L-methionine <=> 2-Polyprenyl-3-methyl-6-methoxy-1,4-benzoquinone + S-Adenosyl-L-homocysteine (R08774). Catalysed by 2-methoxy-6-polyprenyl-1,4-benzoquinol methylase: COQ5.
* 2-Polyprenyl-3-methyl-6-methoxy-1,4-benzoquinone <=> 2-Polyprenyl-3-methyl-5-hydroxy-6-methoxy-1,4-benzoquinone. 2-Polyprenyl-3-methyl-6-methoxy-1,4-benzoquinone + Reduced acceptor + Oxygen <=> 2-Polyprenyl-3-methyl-5-hydroxy-6-methoxy-1,4-benzoquinone + Acceptor + H2O (R08775, EC 1.14.13.-). Catalysed by 3-demethoxyubiquinol 3-hydroxylase: COQ7.
* 2-Polyprenyl-3-methyl-5-hydroxy-6-methoxy-1,4-benzoquinone <=> Ubiquinone. 2-Polyprenyl-3-methyl-5-hydroxy-6-methoxy-1,4-benzoquinone + S-Adenosyl-L-methionine <=> Ubiquinone + S-Adenosyl-L-homocysteine (R08781, EC 2.1.1.64). Catalysed by polyprenyldihydroxybenzoate methyltransferase / 3-demethylubiquinol 3-O-methyltransferase: COQ3.
* 2-Polyprenyl-3-methyl-6-methoxy-1,4-benzoquinone <=> 2-Polyprenyl-3-methyl-5-hydroxy-6-methoxy-1,4-benzoquinone. 2-Polyprenyl-3-methyl-6-methoxy-1,4-benzoquinone + NADH + Oxygen <=> 2-Polyprenyl-3-methyl-5-hydroxy-6-methoxy-1,4-benzoquinone + NAD+ + H2O (R13408, EC 1.14.13.253). Catalysed by 3-demethoxyubiquinone 3-hydroxylase (NADH): COQ7.
* D-Fructose 6-phosphate <=> D-Fructose 1,6-bisphosphate. ATP + D-Fructose 6-phosphate <=> ADP + D-Fructose 1,6-bisphosphate (R00756, EC 2.7.1.11). Catalysed by 6-phosphofructokinase 1: PFKL (101031244), PFKM (101040210), PFKP (101044335).
* D-Fructose 1,6-bisphosphate <=> Glycerone phosphate + D-Glyceraldehyde 3-phosphate (R01068, EC 4.1.2.13). Catalysed by fructose-bisphosphate aldolase, class I: ALDOA (101036642), ALDOB (101037981), ALDOC (101048446).
* D-Glyceraldehyde 3-phosphate <=> Glycerone phosphate (R01015, EC 5.3.1.1). Catalysed by triosephosphate isomerase (TIM): TPI1 (101031671).
* D-Glyceraldehyde 3-phosphate <=> 3-Phospho-D-glyceroyl phosphate. D-Glyceraldehyde 3-phosphate + Orthophosphate + NAD+ <=> 3-Phospho-D-glyceroyl phosphate + NADH + H+ (R01061, EC 1.2.1.12). Catalysed by glyceraldehyde 3-phosphate dehydrogenase (phosphorylating): 101035230, GAPDH (101039451); glyceraldehyde-3-phosphate dehydrogenase (phosphorylating), spermatogenic: GAPDHS (101047411).
* D-Glyceraldehyde 3-phosphate + D-Fructose 6-phosphate <=> D-Erythrose 4-phosphate + D-Xylulose 5-phosphate. D-Fructose 6-phosphate + D-Glyceraldehyde 3-phosphate <=> D-Erythrose 4-phosphate + D-Xylulose 5-phosphate (R01067, EC 2.2.1.1). Catalysed by transketolase: TKTL1 (101038637), TKT (101044210), TKTL2 (101052874).
* D-Glyceraldehyde 3-phosphate + Sedoheptulose 7-phosphate <=> D-Xylulose 5-phosphate + D-Ribose 5-phosphate. Sedoheptulose 7-phosphate + D-Glyceraldehyde 3-phosphate <=> D-Ribose 5-phosphate + D-Xylulose 5-phosphate (R01641, EC 2.2.1.1). Catalysed by transketolase: TKTL1, TKT, TKTL2.
* D-Ribose 5-phosphate <=> 5-Phospho-alpha-D-ribose 1-diphosphate. ATP + D-Ribose 5-phosphate <=> AMP + 5-Phospho-alpha-D-ribose 1-diphosphate (R01049, EC 2.7.6.1). Catalysed by ribose-phosphate pyrophosphokinase: PRPS2 (101034883), PRPS1 (101039730), PRPS1L1 (101052840).
* D-Ribose 5-phosphate <=> D-Ribulose 5-phosphate (R01056, EC 5.3.1.6). Catalysed by ribose 5-phosphate isomerase A: RPIA (101041204).
* D-Glyceraldehyde 3-phosphate + Sedoheptulose 7-phosphate <=> D-Erythrose 4-phosphate + D-Fructose 6-phosphate. Sedoheptulose 7-phosphate + D-Glyceraldehyde 3-phosphate <=> D-Erythrose 4-phosphate + D-Fructose 6-phosphate (R08575, EC 2.2.1.2). Catalysed by transaldolase: TALDO1 (101033669).
* D-Fructose 6-phosphate <=> D-Fructose 1,6-bisphosphate. D-Fructose 1,6-bisphosphate + H2O <=> D-Fructose 6-phosphate + Orthophosphate (R00762, EC 3.1.3.11). Catalysed by fructose-1,6-bisphosphatase I: FBP2 (101028234), FBP1 (101028557).
* L-2-Aminoadipate <=> 2-Oxoadipate. L-2-Aminoadipate + 2-Oxoglutarate <=> 2-Oxoadipate + L-Glutamate (R01939, EC 2.6.1.39). Catalysed by kynurenine/2-aminoadipate aminotransferase: AADAT (101047103).
* 2-Oxoadipate <=> Glutaryl-CoA. 2-Oxoadipate + CoA + NAD+ <=> Glutaryl-CoA + CO2 + NADH + H+ (R01933, EC 1.2.1.-). Catalysed by dihydrolipoyl dehydrogenase: DLD; 2-oxoglutarate dehydrogenase E2 component (dihydrolipoamide succinyltransferase): DLST; 2-oxoadipate dehydrogenase E1 component: DHTKD1 (101035476).
